Glycerophospholipid Metabolism in an organism or community that the file does not name (part 1 of 2)
Subsystem of 121 (SBRG/bigg_models), a genome-scale metabolic model of an organism or community that the file does not name. It holds 246 reactions and 24 genes.

1. Acyl-(acyl carrier protein):phosphate acyltransferase (C12:0)
   Dodecanoyl-ACP (n-C12:0ACP) + H+ + Phosphate => acyl carrier protein + Dodecanoly-phosphate (n-C12:0)  (cytosol)
   Genes: E2348C_1186 and E2348C_1182

2. Acyl-phosphate:glycerol-3-phosphate acyltransferase (C12:0)
   Dodecanoly-phosphate (n-C12:0) + Glycerol 3-phosphate => H+ + 1-dodecanoyl-sn-glycerol 3-phosphate + Phosphate  (cytosol)
   Genes: E2348C_3352

3. 1-tetradecanoyl-sn-glycerol 3-phosphate O-acyltransferase (n-C12:0), EC 2.3.1.51
   Dodecanoyl-ACP (n-C12:0ACP) + 1-dodecanoyl-sn-glycerol 3-phosphate => acyl carrier protein + 1,2-didodecanoyl-sn-glycerol 3-phosphate  (cytosol)
   Genes: E2348C_3310

4. CDP-diacylglycerol synthetase (n-C12:0), EC 2.7.7.41
   CTP + H+ + 1,2-didodecanoyl-sn-glycerol 3-phosphate => CDP-1,2-didodecanoylglycerol + Diphosphate  (cytosol)
   Genes: E2348C_0180

5. CDP-Diacylglycerol pyrophostatase (n-C12:0), EC 3.6.1.26
   CDP-1,2-didodecanoylglycerol + H2O => CMP + 1,2-didodecanoyl-sn-glycerol 3-phosphate + 2 H+  (cytosol)
   Genes: E2348C_4222

6. Phosphatidate phosphatase (n-C12:0)
   H2O + 1,2-didodecanoyl-sn-glycerol 3-phosphate => Phosphate + 1,2-Diacyl-sn-glycerol (didodecanoyl, n-C12:0)  (cytosol)
   Genes: E2348C_1470

7. Diacylglycerol kinase (n-C12:0)
   ATP + 1,2-Diacyl-sn-glycerol (didodecanoyl, n-C12:0) => H+ + ADP + 1,2-didodecanoyl-sn-glycerol 3-phosphate  (cytosol)
   Genes: E2348C_4357

8. Phosphatidylglycerol synthase (n-C12:0), EC 2.7.8.5
   Glycerol 3-phosphate + CDP-1,2-didodecanoylglycerol => Phosphatidylglycerophosphate (didodecanoyl, n-C12:0) + CMP + H+  (cytosol)
   Genes: E2348C_2030

9. Phosphatidylglycerol phosphate phosphatase (n-C14:0), EC 3.1.3.27
   Phosphatidylglycerophosphate (didodecanoyl, n-C12:0) + H2O => Phosphate + Phosphatidylglycerol (didodecanoyl, n-C12:0)  (cytosol)
   Genes: E2348C_1470 or E2348C_0353

10. Lysophospholipase L2 (acyltransferase, 2-acyl-glycerophosphoethanolamine, n-C12:0)
   2-Acyl-sn-glycero-3-phosphoethanolamine (n-C12:0) + Phosphatidylglycerol (didodecanoyl, n-C12:0) => acyl phosphatidylglycerol (n-C12:0) + sn-Glycero-3-phosphoethanolamine  (cytosol)
   Genes: E2348C_4126

11. Glycerophosphodiester phosphodiesterase (Glycerophosphoethanolamine), EC 3.1.4.2, 3.1.4.46
   sn-Glycero-3-phosphoethanolamine + H2O => Glycerol 3-phosphate + Ethanolamine + H+  (cytosol)
   Genes: E2348C_3689

12. Acyl-phosphate:glycerol-3-phosphate acyltransferase (C14:0)
   Tetradecanoyl-phosphate (n-C14:0) + Glycerol 3-phosphate => 1-tetradecanoyl-sn-glycerol 3-phosphate + H+ + Phosphate  (cytosol)
   Genes: E2348C_3352

13. 1-tetradecanoyl-sn-glycerol 3-phosphate O-acyltransferase (n-C14:0), EC 2.3.1.51
   1-tetradecanoyl-sn-glycerol 3-phosphate + Myristoyl-ACP (n-C14:0ACP) => acyl carrier protein + 1,2-ditetradecanoyl-sn-glycerol 3-phosphate  (cytosol)
   Genes: E2348C_3310

14. CDP-diacylglycerol synthetase (n-C14:0), EC 2.7.7.41
   CTP + 1,2-ditetradecanoyl-sn-glycerol 3-phosphate + H+ => Diphosphate + CDP-1,2-ditetradecanoylglycerol  (cytosol)
   Genes: E2348C_0180

15. CDP-Diacylglycerol pyrophostatase (n-C14:0), EC 3.6.1.26
   CDP-1,2-ditetradecanoylglycerol + H2O => CMP + 1,2-ditetradecanoyl-sn-glycerol 3-phosphate + 2 H+  (cytosol)
   Genes: E2348C_4222

16. Phosphatidate phosphatase (n-C14:0)
   1,2-ditetradecanoyl-sn-glycerol 3-phosphate + H2O => 1,2-Diacyl-sn-glycerol (ditetradecanoyl, n-C14:0) + Phosphate  (cytosol)
   Genes: E2348C_1470

17. Diacylglycerol kinase (n-C14:0)
   1,2-Diacyl-sn-glycerol (ditetradecanoyl, n-C14:0) + ATP => ADP + 1,2-ditetradecanoyl-sn-glycerol 3-phosphate + H+  (cytosol)
   Genes: E2348C_4357

18. Phosphatidylglycerol synthase (n-C14:0)
   Glycerol 3-phosphate + CDP-1,2-ditetradecanoylglycerol => CMP + H+ + Phosphatidylglycerophosphate (ditetradecanoyl, n-C14:0)  (cytosol)
   Genes: E2348C_2030

19. Phosphatidylglycerol phosphate phosphatase (n-C14:0)
   H2O + Phosphatidylglycerophosphate (ditetradecanoyl, n-C14:0) => Phosphatidylglycerol (ditetradecanoyl, n-C14:0) + Phosphate  (cytosol)
   Genes: E2348C_1470 or E2348C_0353

20. Lysophospholipase L2 (acyltransferase, 2-acyl-glycerophosphoethanolamine, n-C14:0)
   2-Acyl-sn-glycero-3-phosphoethanolamine (n-C14:0) + Phosphatidylglycerol (ditetradecanoyl, n-C14:0) => sn-Glycero-3-phosphoethanolamine + acyl phosphatidylglycerol (n-C14:0)  (cytosol)
   Genes: E2348C_4126

21. Lysophospholipase L2 (acyltransferase, 2-acyl-glycerophosphoglycerol, n-C14:0)
   2-Acyl-sn-glycero-3-phosphoglycerol (n-C14:0) + Phosphatidylglycerol (ditetradecanoyl, n-C14:0) => Glycerophosphoglycerol + acyl phosphatidylglycerol (n-C14:0)  (cytosol)
   Genes: E2348C_4126

22. Glycerophosphodiester phosphodiesterase (Glycerophosphoglycerol), EC 3.1.4.46
   Glycerophosphoglycerol + H2O => Glycerol 3-phosphate + Glycerol + H+  (cytosol)
   Genes: E2348C_3689

23. Acyl-phosphate:glycerol-3-phosphate acyltransferase (C14:1)
   Glycerol 3-phosphate + Tetradecanoyl-phosphate (n-C14:1) => 1-tetradec-7-enoyl-sn-glycerol 3-phosphate + H+ + Phosphate  (cytosol)
   Genes: E2348C_3352

24. 1-tetradec-7-enoyl-sn-glycerol 3-phosphate O-acyltransferase (n-C14:1), EC 2.3.1.51
   1-tetradec-7-enoyl-sn-glycerol 3-phosphate + cis-tetradec-7-enoyl-[acyl-carrier protein] (n-C14:1) => acyl carrier protein + 1,2-ditetradec-7-enoyl-sn-glycerol 3-phosphate  (cytosol)
   Genes: E2348C_3310

25. CDP-diacylglycerol synthetase (n-C14:1), EC 2.7.7.41
   CTP + 1,2-ditetradec-7-enoyl-sn-glycerol 3-phosphate + H+ => Diphosphate + CDP-1,2-ditetradec-7-enoylglycerol  (cytosol)
   Genes: E2348C_0180

26. CDP-Diacylglycerol pyrophostatase (n-C14:1), EC 3.6.1.26
   CDP-1,2-ditetradec-7-enoylglycerol + H2O => CMP + 2 H+ + 1,2-ditetradec-7-enoyl-sn-glycerol 3-phosphate  (cytosol)
   Genes: E2348C_4222

27. Phosphatidate phosphatase (n-C14:1)
   1,2-ditetradec-7-enoyl-sn-glycerol 3-phosphate + H2O => 1,2-Diacyl-sn-glycerol (ditetradec-7-enoyl, n-C14:1) + Phosphate  (cytosol)
   Genes: E2348C_1470

28. Diacylglycerol kinase (n-C14:1)
   1,2-Diacyl-sn-glycerol (ditetradec-7-enoyl, n-C14:1) + ATP => H+ + ADP + 1,2-ditetradec-7-enoyl-sn-glycerol 3-phosphate  (cytosol)
   Genes: E2348C_4357

29. Phosphatidylglycerol synthase (n-C14:1)
   Glycerol 3-phosphate + CDP-1,2-ditetradec-7-enoylglycerol => CMP + Phosphatidylglycerophosphate (ditetradec-7-enoyl, n-C14:1) + H+  (cytosol)
   Genes: E2348C_2030

30. Phosphatidylglycerol phosphate phosphatase (n-C14:1)
   Phosphatidylglycerophosphate (ditetradec-7-enoyl, n-C14:1) + H2O => Phosphate + Phosphatidylglycerol (ditetradec-7-enoyl, n-C14:1)  (cytosol)
   Genes: E2348C_1470 or E2348C_0353

31. Lysophospholipase L2 (acyltransferase, 2-acyl-glycerophosphoethanolamine, n-C14:1)
   2-Acyl-sn-glycero-3-phosphoethanolamine (n-C14:1) + Phosphatidylglycerol (ditetradec-7-enoyl, n-C14:1) => acyl phosphatidylglycerol (n-C14:1) + sn-Glycero-3-phosphoethanolamine  (cytosol)
   Genes: E2348C_4126

32. Lysophospholipase L2 (acyltransferase, 2-acyl-glycerophosphoglycerol, n-C14:1)
   2-Acyl-sn-glycero-3-phosphoglycerol (n-C14:1) + Phosphatidylglycerol (ditetradec-7-enoyl, n-C14:1) => Glycerophosphoglycerol + acyl phosphatidylglycerol (n-C14:1)  (cytosol)
   Genes: E2348C_4126

33. Phosphatidylserine syntase (n-C14:1)
   L-Serine + CDP-1,2-ditetradec-7-enoylglycerol => CMP + phosphatidylserine (ditetradec-7-enoyl, n-C14:1) + H+  (cytosol)
   Genes: E2348C_2862

34. Phosphatidylserine decarboxylase (n-C14:1)
   H+ + phosphatidylserine (ditetradec-7-enoyl, n-C14:1) => CO2 + phosphatidylethanolamine (ditetradec-7-enoyl, n-C14:1)  (cytosol)
   Genes: E2348C_4486

35. Acyl-phosphate:glycerol-3-phosphate acyltransferase (C16:0)
   Glycerol 3-phosphate + Hexadecanoyl-phosphate (n-C16:0) => H+ + Phosphate + 1-hexadecanoyl-sn-glycerol 3-phosphate  (cytosol)
   Genes: E2348C_3352

36. 1-hexadecanoyl-sn-glycerol 3-phosphate O-acyltransferase (n-C16:0), EC 2.3.1.51
   1-hexadecanoyl-sn-glycerol 3-phosphate + Palmitoyl-ACP (n-C16:0ACP) => 1,2-dihexadecanoyl-sn-glycerol 3-phosphate + acyl carrier protein  (cytosol)
   Genes: E2348C_3310

37. CDP-diacylglycerol synthetase (n-C16:0), EC 2.7.7.41
   1,2-dihexadecanoyl-sn-glycerol 3-phosphate + H+ + CTP => Diphosphate + CDP-1,2-dihexadecanoylglycerol  (cytosol)
   Genes: E2348C_0180

38. CDP-Diacylglycerol pyrophostatase (n-C16:0), EC 3.6.1.26
   CDP-1,2-dihexadecanoylglycerol + H2O => 1,2-dihexadecanoyl-sn-glycerol 3-phosphate + CMP + 2 H+  (cytosol)
   Genes: E2348C_4222

39. Phosphatidate phosphatase (n-C16:0), EC 3.1.3.4
   1,2-dihexadecanoyl-sn-glycerol 3-phosphate + H2O => Phosphate + 1,2-Diacyl-sn-glycerol (dihexadecanoyl, n-C16:0)  (cytosol)
   Genes: E2348C_1470

40. Diacylglycerol kinase (n-C16:0), EC 2.7.1.107
   ATP + 1,2-Diacyl-sn-glycerol (dihexadecanoyl, n-C16:0) => 1,2-dihexadecanoyl-sn-glycerol 3-phosphate + ADP + H+  (cytosol)
   Genes: E2348C_4357

41. Phosphatidylglycerol synthase (n-C16:0), EC 2.7.8.5
   Glycerol 3-phosphate + CDP-1,2-dihexadecanoylglycerol => CMP + H+ + Phosphatidylglycerophosphate (dihexadecanoyl, n-C16:0)  (cytosol)
   Genes: E2348C_2030

42. Phosphatidylglycerol phosphate phosphatase (n-C16:0), EC 3.1.3.27
   Phosphatidylglycerophosphate (dihexadecanoyl, n-C16:0) + H2O => Phosphatidylglycerol (dihexadecanoyl, n-C16:0) + Phosphate  (cytosol)
   Genes: E2348C_0353 or E2348C_1470

43. Lysophospholipase L2 (acyltransferase, 2-acyl-glycerophosphoethanolamine, n-C16:0)
   Phosphatidylglycerol (dihexadecanoyl, n-C16:0) + 2-Acyl-sn-glycero-3-phosphoethanolamine (n-C16:0) => sn-Glycero-3-phosphoethanolamine + acyl phosphatidylglycerol (n-C16:0)  (cytosol)
   Genes: E2348C_4126

44. Lysophospholipase L2 (acyltransferase, 2-acyl-glycerophosphoglycerol, n-C16:0)
   Phosphatidylglycerol (dihexadecanoyl, n-C16:0) + 2-Acyl-sn-glycero-3-phosphoglycerol (n-C16:0) => Glycerophosphoglycerol + acyl phosphatidylglycerol (n-C16:0)  (cytosol)
   Genes: E2348C_4126

45. Phosphatidylserine syntase (n-C16:0), EC 2.7.8.8
   L-Serine + CDP-1,2-dihexadecanoylglycerol => CMP + H+ + phosphatidylserine (dihexadecanoyl, n-C16:0)  (cytosol)
   Genes: E2348C_2862

46. Phosphatidylserine decarboxylase (n-C16:0), EC 4.1.1.65
   H+ + phosphatidylserine (dihexadecanoyl, n-C16:0) => phosphatidylethanolamine (dihexadecanoyl, n-C16:0) + CO2  (cytosol)
   Genes: E2348C_4486

47. Acyl-phosphate:glycerol-3-phosphate acyltransferase (C16:1)
   Glycerol 3-phosphate + Hexadecanoyl-phosphate (n-C16:1) => H+ + 1-hexadec-9-enoyl-sn-glycerol 3-phosphate + Phosphate  (cytosol)
   Genes: E2348C_3352

48. 1-hexadec-7-enoyl-sn-glycerol 3-phosphate O-acyltransferase (n-C16:1), EC 2.3.1.51
   1-hexadec-9-enoyl-sn-glycerol 3-phosphate + cis-hexadec-9-enoyl-[acyl-carrier protein] (n-C16:1) => 1,2-dihexadec-9-enoyl-sn-glycerol 3-phosphate + acyl carrier protein  (cytosol)
   Genes: E2348C_3310

49. CDP-diacylglycerol synthetase (n-C16:1), EC 2.7.7.41
   CTP + H+ + 1,2-dihexadec-9-enoyl-sn-glycerol 3-phosphate => CDP-1,2-dihexadec-9-enoylglycerol + Diphosphate  (cytosol)
   Genes: E2348C_0180

50. CDP-Diacylglycerol pyrophostatase (n-C16:1), EC 3.6.1.26
   CDP-1,2-dihexadec-9-enoylglycerol + H2O => CMP + 2 H+ + 1,2-dihexadec-9-enoyl-sn-glycerol 3-phosphate  (cytosol)
   Genes: E2348C_4222

51. Phosphatidate phosphatase (n-C16:1)
   1,2-dihexadec-9-enoyl-sn-glycerol 3-phosphate + H2O => 1,2-Diacyl-sn-glycerol (dihexadec-9-enoyl, n-C16:1) + Phosphate  (cytosol)
   Genes: E2348C_1470

52. Diacylglycerol kinase (n-C16:1)
   1,2-Diacyl-sn-glycerol (dihexadec-9-enoyl, n-C16:1) + ATP => H+ + ADP + 1,2-dihexadec-9-enoyl-sn-glycerol 3-phosphate  (cytosol)
   Genes: E2348C_4357

53. Phosphatidylglycerol synthase (n-C16:1), EC 2.7.8.5
   Glycerol 3-phosphate + CDP-1,2-dihexadec-9-enoylglycerol => CMP + H+ + Phosphatidylglycerophosphate (dihexadec-9-enoyl, n-C16:1)  (cytosol)
   Genes: E2348C_2030

54. Phosphatidylglycerol phosphate phosphatase (n-C16:1), EC 3.1.3.27
   Phosphatidylglycerophosphate (dihexadec-9-enoyl, n-C16:1) + H2O => Phosphatidylglycerol (dihexadec-9-enoyl, n-C16:1) + Phosphate  (cytosol)
   Genes: E2348C_1470 or E2348C_0353

55. Cyclopropane fatty acid synthase (Phosphatidylglycerol, n-C16:0), EC 2.1.1.79
   2 S-Adenosyl-L-methionine + Phosphatidylglycerol (dihexadec-9-enoyl, n-C16:1) => cyclopropane phosphatidylglycerol (dihexadec-9,10-cyclo-anoyl, n-C16:0 cyclo) + 2 S-Adenosyl-L-homocysteine + 2 H+  (cytosol)
   Genes: E2348C_1748

56. Lysophospholipase L2 (acyltransferase, 2-acyl-glycerophosphoethanolamine, n-C16:1)
   2-Acyl-sn-glycero-3-phosphoethanolamine (n-C16:1) + Phosphatidylglycerol (dihexadec-9-enoyl, n-C16:1) => sn-Glycero-3-phosphoethanolamine + acyl phosphatidylglycerol (n-C16:1)  (cytosol)
   Genes: E2348C_4126

57. Lysophospholipase L2 (acyltransferase, 2-acyl-glycerophosphoglycerol, n-C16:1)
   Phosphatidylglycerol (dihexadec-9-enoyl, n-C16:1) + 2-Acyl-sn-glycero-3-phosphoglycerol (n-C16:1) => Glycerophosphoglycerol + acyl phosphatidylglycerol (n-C16:1)  (cytosol)
   Genes: E2348C_4126

58. Phosphatidylserine syntase (n-C16:1), EC 2.7.8.8
   L-Serine + CDP-1,2-dihexadec-9-enoylglycerol => CMP + H+ + phosphatidylserine (dihexadec-9-enoyl, n-C16:1)  (cytosol)
   Genes: E2348C_2862

59. Phosphatidylserine decarboxylase (n-C16:1), EC 4.1.1.65
   phosphatidylserine (dihexadec-9-enoyl, n-C16:1) + H+ => CO2 + phosphatidylethanolamine (dihexadec-9enoyl, n-C16:1)  (cytosol)
   Genes: E2348C_4486

60. Cyclopropane fatty acid synthase (Phosphatidylethanolamine, n-C16:0), EC 2.1.1.79
   2 S-Adenosyl-L-methionine + phosphatidylethanolamine (dihexadec-9enoyl, n-C16:1) => 2 S-Adenosyl-L-homocysteine + 2 H+ + cyclopropane phosphatidylethanolamine (dihexadec-9,10-cyclo-anoyl, n-C16:0 cyclo)  (cytosol)
   Genes: E2348C_1748

61. Acyl-phosphate:glycerol-3-phosphate acyltransferase (C18:0)
   Glycerol 3-phosphate + Octadecanoyl-phosphate (n-C18:0) => H+ + 1-octadecanoyl-sn-glycerol 3-phosphate + Phosphate  (cytosol)
   Genes: E2348C_3352

62. 1-octadecanoyl-sn-glycerol 3-phosphate O-acyltransferase (n-C18:0), EC 2.3.1.51
   Octadecanoyl-ACP (n-C18:0ACP) + 1-octadecanoyl-sn-glycerol 3-phosphate => acyl carrier protein + 1,2-dioctadecanoyl-sn-glycerol 3-phosphate  (cytosol)
   Genes: E2348C_3310

63. CDP-diacylglycerol synthetase (n-C18:0), EC 2.7.7.41
   CTP + H+ + 1,2-dioctadecanoyl-sn-glycerol 3-phosphate => Diphosphate + CDP-1,2-dioctadecanoylglycerol  (cytosol)
   Genes: E2348C_0180

64. CDP-Diacylglycerol pyrophostatase (n-C18:0), EC 3.6.1.26
   CDP-1,2-dioctadecanoylglycerol + H2O => CMP + 2 H+ + 1,2-dioctadecanoyl-sn-glycerol 3-phosphate  (cytosol)
   Genes: E2348C_4222

65. Phosphatidate phosphatase (n-C18:0)
   H2O + 1,2-dioctadecanoyl-sn-glycerol 3-phosphate => Phosphate + 1,2-Diacyl-sn-glycerol (dioctadecanoyl, n-C18:0)  (cytosol)
   Genes: E2348C_1470

66. Diacylglycerol kinase (n-C18:0)
   ATP + 1,2-Diacyl-sn-glycerol (dioctadecanoyl, n-C18:0) => 1,2-dioctadecanoyl-sn-glycerol 3-phosphate + ADP + H+  (cytosol)
   Genes: E2348C_4357

67. Phosphatidylglycerol synthase (n-C18:0), EC 2.7.8.5
   Glycerol 3-phosphate + CDP-1,2-dioctadecanoylglycerol => CMP + Phosphatidylglycerophosphate (dioctadecanoyl, n-C18:0) + H+  (cytosol)
   Genes: E2348C_2030

68. Phosphatidylglycerol phosphate phosphatase (n-C18:0), EC 3.1.3.27
   Phosphatidylglycerophosphate (dioctadecanoyl, n-C18:0) + H2O => Phosphate + Phosphatidylglycerol (dioctadecanoyl, n-C18:0)  (cytosol)
   Genes: E2348C_0353 or E2348C_1470

69. Lysophospholipase L2 (acyltransferase, 2-acyl-glycerophosphoethanolamine, n-C18:0)
   Phosphatidylglycerol (dioctadecanoyl, n-C18:0) + 2-Acyl-sn-glycero-3-phosphoethanolamine (n-C18:0) => sn-Glycero-3-phosphoethanolamine + acyl phosphatidylglycerol (n-C18:0)  (cytosol)
   Genes: E2348C_4126

70. Lysophospholipase L2 (acyltransferase, 2-acyl-glycerophosphoglycerol, n-C18:0)
   Phosphatidylglycerol (dioctadecanoyl, n-C18:0) + 2-Acyl-sn-glycero-3-phosphoglycerol (n-C18:0) => acyl phosphatidylglycerol (n-C18:0) + Glycerophosphoglycerol  (cytosol)
   Genes: E2348C_4126

71. Phosphatidylserine syntase (n-C18:0), EC 2.7.8.8
   L-Serine + CDP-1,2-dioctadecanoylglycerol => CMP + H+ + phosphatidylserine (dioctadecanoyl, n-C18:0)  (cytosol)
   Genes: E2348C_2862

72. Phosphatidylserine decarboxylase (n-C18:0), EC 4.1.1.65
   H+ + phosphatidylserine (dioctadecanoyl, n-C18:0) => CO2 + phosphatidylethanolamine (dioctadecanoyl, n-C18:0)  (cytosol)
   Genes: E2348C_4486

73. Acyl-phosphate:glycerol-3-phosphate acyltransferase (C18:1)
   Octadecanoyl-phosphate (n-C18:1) + Glycerol 3-phosphate => H+ + 1-octadec-11-enoyl-sn-glycerol 3-phosphate + Phosphate  (cytosol)
   Genes: E2348C_3352

74. 1-octadec-7-enoyl-sn-glycerol 3-phosphate O-acyltransferase (n-C18:1), EC 2.3.1.51
   cis-octadec-11-enoyl-[acyl-carrier protein] (n-C18:1) + 1-octadec-11-enoyl-sn-glycerol 3-phosphate => 1,2-dioctadec-11-enoyl-sn-glycerol 3-phosphate + acyl carrier protein  (cytosol)
   Genes: E2348C_3310

75. CDP-diacylglycerol synthetase (n-C18:1), EC 2.7.7.41
   H+ + 1,2-dioctadec-11-enoyl-sn-glycerol 3-phosphate + CTP => CDP-1,2-dioctadec-11-enoylglycerol + Diphosphate  (cytosol)
   Genes: E2348C_0180

76. CDP-Diacylglycerol pyrophostatase (n-C18:1), EC 3.6.1.26
   CDP-1,2-dioctadec-11-enoylglycerol + H2O => CMP + 2 H+ + 1,2-dioctadec-11-enoyl-sn-glycerol 3-phosphate  (cytosol)
   Genes: E2348C_4222

77. Phosphatidate phosphatase (n-C18:1)
   1,2-dioctadec-11-enoyl-sn-glycerol 3-phosphate + H2O => 1,2-Diacyl-sn-glycerol (dioctadec-11-enoyl, n-C18:1) + Phosphate  (cytosol)
   Genes: E2348C_1470

78. Diacylglycerol kinase (n-C18:1)
   1,2-Diacyl-sn-glycerol (dioctadec-11-enoyl, n-C18:1) + ATP => H+ + ADP + 1,2-dioctadec-11-enoyl-sn-glycerol 3-phosphate  (cytosol)
   Genes: E2348C_4357

79. Phosphatidylglycerol synthase (n-C18:1), EC 2.7.8.5
   CDP-1,2-dioctadec-11-enoylglycerol + Glycerol 3-phosphate => CMP + H+ + Phosphatidylglycerophosphate (dioctadec-11-enoyl, n-C18:1)  (cytosol)
   Genes: E2348C_2030

80. Phosphatidylglycerol phosphate phosphatase (n-C18:1), EC 3.1.3.27
   H2O + Phosphatidylglycerophosphate (dioctadec-11-enoyl, n-C18:1) => Phosphatidylglycerol (dioctadec-11-enoyl, n-C18:1) + Phosphate  (cytosol)
   Genes: E2348C_1470 or E2348C_0353

81. Cyclopropane fatty acid synthase (Phosphatidylglycerol, n-C18:0), EC 2.1.1.79
   2 S-Adenosyl-L-methionine + Phosphatidylglycerol (dioctadec-11-enoyl, n-C18:1) => cyclopropane phosphatidylglycerol (dioctadec-11,12-cyclo-anoyl, n-C18:0 cyclo) + 2 H+ + 2 S-Adenosyl-L-homocysteine  (cytosol)
   Genes: E2348C_1748

82. Lysophospholipase L2 (acyltransferase, 2-acyl-glycerophosphoethanolamine, n-C18:1)
   2-Acyl-sn-glycero-3-phosphoethanolamine (n-C18:1) + Phosphatidylglycerol (dioctadec-11-enoyl, n-C18:1) => sn-Glycero-3-phosphoethanolamine + acyl phosphatidylglycerol (n-C18:1)  (cytosol)
   Genes: E2348C_4126

83. Lysophospholipase L2 (acyltransferase, 2-acyl-glycerophosphoglycerol, n-C18:1)
   Phosphatidylglycerol (dioctadec-11-enoyl, n-C18:1) + 2-Acyl-sn-glycero-3-phosphoglycerol (n-C18:1) => Glycerophosphoglycerol + acyl phosphatidylglycerol (n-C18:1)  (cytosol)
   Genes: E2348C_4126

84. Phosphatidylserine syntase (n-C18:1), EC 2.7.8.8
   L-Serine + CDP-1,2-dioctadec-11-enoylglycerol => CMP + phosphatidylserine (dioctadec-11-enoyl, n-C18:1) + H+  (cytosol)
   Genes: E2348C_2862

85. Phosphatidylserine decarboxylase (n-C18:1), EC 4.1.1.65
   H+ + phosphatidylserine (dioctadec-11-enoyl, n-C18:1) => phosphatidylethanolamine (dioctadec-11-enoyl, n-C18:1) + CO2  (cytosol)
   Genes: E2348C_4486

86. Cyclopropane fatty acid synthase (Phosphatidylethanolamine, n-C18:0), EC 2.1.1.79
   2 S-Adenosyl-L-methionine + phosphatidylethanolamine (dioctadec-11-enoyl, n-C18:1) => 2 S-Adenosyl-L-homocysteine + cyclopropane phosphatidylethanolamine (dioctadec-11,12-cyclo-anoyl, n-C18:0 cyclo) + 2 H+  (cytosol)
   Genes: E2348C_1748

87. Glycerol-3-phosphate acyltransferase (C12:0), EC 2.3.1.15
   Glycerol 3-phosphate + Dodecanoyl-ACP (n-C12:0ACP) => 1-dodecanoyl-sn-glycerol 3-phosphate + acyl carrier protein  (cytosol)
   Genes: E2348C_1186 and E2348C_4356

88. Glycerol-3-phosphate acyltransferase (C14:0), EC 2.3.1.15
   Glycerol 3-phosphate + Myristoyl-ACP (n-C14:0ACP) => 1-tetradecanoyl-sn-glycerol 3-phosphate + acyl carrier protein  (cytosol)
   Genes: E2348C_1186 and E2348C_4356

89. Glycerol-3-phosphate acyltransferase (C14:1), EC 2.3.1.15
   cis-tetradec-7-enoyl-[acyl-carrier protein] (n-C14:1) + Glycerol 3-phosphate => acyl carrier protein + 1-tetradec-7-enoyl-sn-glycerol 3-phosphate  (cytosol)
   Genes: E2348C_1186 and E2348C_4356

90. Glycerol-3-phosphate acyltransferase (C16:0), EC 2.3.1.15
   Glycerol 3-phosphate + Palmitoyl-ACP (n-C16:0ACP) => 1-hexadecanoyl-sn-glycerol 3-phosphate + acyl carrier protein  (cytosol)
   Genes: E2348C_1186 and E2348C_4356

91. Glycerol-3-phosphate acyltransferase (C16:1), EC 2.3.1.15
   Glycerol 3-phosphate + cis-hexadec-9-enoyl-[acyl-carrier protein] (n-C16:1) => acyl carrier protein + 1-hexadec-9-enoyl-sn-glycerol 3-phosphate  (cytosol)
   Genes: E2348C_1186 and E2348C_4356

92. Glycerol-3-phosphate acyltransferase (C18:0), EC 2.3.1.15
   Octadecanoyl-ACP (n-C18:0ACP) + Glycerol 3-phosphate => acyl carrier protein + 1-octadecanoyl-sn-glycerol 3-phosphate  (cytosol)
   Genes: E2348C_1186 and E2348C_4356

93. Glycerol-3-phosphate acyltransferase (C18:1), EC 2.3.1.15
   cis-octadec-11-enoyl-[acyl-carrier protein] (n-C18:1) + Glycerol 3-phosphate => acyl carrier protein + 1-octadec-11-enoyl-sn-glycerol 3-phosphate  (cytosol)
   Genes: E2348C_1186 and E2348C_4356

94. Phosphatidylserine syntase (n-C14:0)
   CDP-1,2-ditetradecanoylglycerol + L-Serine => CMP + H+ + phosphatidylserine (ditetradecanoyl, n-C14:0)  (cytosol)
   Genes: E2348C_2862

95. Phosphatidylserine decarboxylase (n-C14:0)
   H+ + phosphatidylserine (ditetradecanoyl, n-C14:0) => CO2 + phosphatidylethanolamine (ditetradecanoyl, n-C14:0)  (cytosol)
   Genes: E2348C_4486

96. Lysophospholipase L2 (acyltransferase, 2-acyl-glycerophosphoglycerol, n-C12:0)
   2-Acyl-sn-glycero-3-phosphoglycerol (n-C12:0) + Phosphatidylglycerol (didodecanoyl, n-C12:0) => acyl phosphatidylglycerol (n-C12:0) + Glycerophosphoglycerol  (cytosol)
   Genes: E2348C_4126

97. Phosphatidylserine syntase (n-C12:0), EC 2.7.8.8
   L-Serine + CDP-1,2-didodecanoylglycerol => CMP + phosphatidylserine (didodecanoyl, n-C12:0) + H+  (cytosol)
   Genes: E2348C_2862

98. Phosphatidylserine decarboxylase (n-C12:0), EC 4.1.1.65
   H+ + phosphatidylserine (didodecanoyl, n-C12:0) => CO2 + phosphatidylethanolamine (didodecanoyl, n-C12:0)  (cytosol)
   Genes: E2348C_4486

99. Acylphosphatase (C12:0)
   H2O + Dodecanoly-phosphate (n-C12:0) => Dodecanoate (n-C12:0) + Phosphate + 2 H+  (cytosol)
   Genes: E2348C_0954

100. 2-acyl-glycerophospho-ethanolamine acyltransferase (n-C12:0)
   Dodecanoate (n-C12:0) + 2-Acyl-sn-glycero-3-phosphoethanolamine (n-C12:0) + ATP => AMP + phosphatidylethanolamine (didodecanoyl, n-C12:0) + Diphosphate  (cytosol)
   Genes: E2348C_3106

101. 2-acyl-glycerophospho-glycerol acyltransferase (n-C12:0)
   Dodecanoate (n-C12:0) + 2-Acyl-sn-glycero-3-phosphoglycerol (n-C12:0) + ATP => AMP + Diphosphate + Phosphatidylglycerol (didodecanoyl, n-C12:0)  (cytosol)
   Genes: E2348C_3106

102. Acyl-(acyl carrier protein):phosphate acyltransferase (C14:0)
   Phosphate + H+ + Myristoyl-ACP (n-C14:0ACP) => acyl carrier protein + Tetradecanoyl-phosphate (n-C14:0)  (cytosol)
   Genes: E2348C_1186 and E2348C_1182

103. Acylphosphatase (C14:0)
   H2O + Tetradecanoyl-phosphate (n-C14:0) => tetradecanoate (n-C14:0) + 2 H+ + Phosphate  (cytosol)
   Genes: E2348C_0954

104. 2-acyl-glycerophospho-ethanolamine acyltransferase (n-C14:0)
   2-Acyl-sn-glycero-3-phosphoethanolamine (n-C14:0) + tetradecanoate (n-C14:0) + ATP => Diphosphate + phosphatidylethanolamine (ditetradecanoyl, n-C14:0) + AMP  (cytosol)
   Genes: E2348C_3106

105. 2-acyl-glycerophospho-glycerol acyltransferase (n-C14:0)
   2-Acyl-sn-glycero-3-phosphoglycerol (n-C14:0) + tetradecanoate (n-C14:0) + ATP => AMP + Diphosphate + Phosphatidylglycerol (ditetradecanoyl, n-C14:0)  (cytosol)
   Genes: E2348C_3106

106. Acyl-(acyl carrier protein):phosphate acyltransferase (C14:1)
   cis-tetradec-7-enoyl-[acyl-carrier protein] (n-C14:1) + Phosphate + H+ => acyl carrier protein + Tetradecanoyl-phosphate (n-C14:1)  (cytosol)
   Genes: E2348C_1186 and E2348C_1182

107. Acylphosphatase (C14:1)
   H2O + Tetradecanoyl-phosphate (n-C14:1) => 2 H+ + tetradecenoate (n-C14:1) + Phosphate  (cytosol)
   Genes: E2348C_0954

108. 2-acyl-glycerophospho-ethanolamine acyltransferase (n-C14:1)
   tetradecenoate (n-C14:1) + ATP + 2-Acyl-sn-glycero-3-phosphoethanolamine (n-C14:1) => AMP + phosphatidylethanolamine (ditetradec-7-enoyl, n-C14:1) + Diphosphate  (cytosol)
   Genes: E2348C_3106

109. 2-acyl-glycerophospho-glycerol acyltransferase (n-C14:1)
   tetradecenoate (n-C14:1) + 2-Acyl-sn-glycero-3-phosphoglycerol (n-C14:1) + ATP => Phosphatidylglycerol (ditetradec-7-enoyl, n-C14:1) + Diphosphate + AMP  (cytosol)
   Genes: E2348C_3106

110. Acyl-(acyl carrier protein):phosphate acyltransferase (C16:0)
   H+ + Palmitoyl-ACP (n-C16:0ACP) + Phosphate => Hexadecanoyl-phosphate (n-C16:0) + acyl carrier protein  (cytosol)
   Genes: E2348C_1186 and E2348C_1182

111. Acylphosphatase (C16:0)
   Hexadecanoyl-phosphate (n-C16:0) + H2O => Hexadecanoate (n-C16:0) + Phosphate + 2 H+  (cytosol)
   Genes: E2348C_0954

112. 2-acyl-glycerophospho-ethanolamine acyltransferase (n-C16:0), EC 2.3.1.40
   ATP + Hexadecanoate (n-C16:0) + 2-Acyl-sn-glycero-3-phosphoethanolamine (n-C16:0) => AMP + phosphatidylethanolamine (dihexadecanoyl, n-C16:0) + Diphosphate  (cytosol)
   Genes: E2348C_3106

113. 2-acyl-glycerophospho-glycerol acyltransferase (n-C16:0)
   Hexadecanoate (n-C16:0) + ATP + 2-Acyl-sn-glycero-3-phosphoglycerol (n-C16:0) => AMP + Phosphatidylglycerol (dihexadecanoyl, n-C16:0) + Diphosphate  (cytosol)
   Genes: E2348C_3106

114. Acyl-(acyl carrier protein):phosphate acyltransferase (C16:1)
   cis-hexadec-9-enoyl-[acyl-carrier protein] (n-C16:1) + H+ + Phosphate => Hexadecanoyl-phosphate (n-C16:1) + acyl carrier protein  (cytosol)
   Genes: E2348C_1186 and E2348C_1182

115. Acylphosphatase (C16:1)
   Hexadecanoyl-phosphate (n-C16:1) + H2O => Hexadecenoate (n-C16:1) + Phosphate + 2 H+  (cytosol)
   Genes: E2348C_0954

116. 2-acyl-glycerophospho-ethanolamine acyltransferase (n-C16:1)
   Hexadecenoate (n-C16:1) + 2-Acyl-sn-glycero-3-phosphoethanolamine (n-C16:1) + ATP => AMP + phosphatidylethanolamine (dihexadec-9enoyl, n-C16:1) + Diphosphate  (cytosol)
   Genes: E2348C_3106

117. 2-acyl-glycerophospho-glycerol acyltransferase (n-C16:1)
   Hexadecenoate (n-C16:1) + ATP + 2-Acyl-sn-glycero-3-phosphoglycerol (n-C16:1) => AMP + Diphosphate + Phosphatidylglycerol (dihexadec-9-enoyl, n-C16:1)  (cytosol)
   Genes: E2348C_3106

118. Acyl-(acyl carrier protein):phosphate acyltransferase (C18:0)
   H+ + Octadecanoyl-ACP (n-C18:0ACP) + Phosphate => Octadecanoyl-phosphate (n-C18:0) + acyl carrier protein  (cytosol)
   Genes: E2348C_1186 and E2348C_1182

119. Acylphosphatase (C18:0)
   Octadecanoyl-phosphate (n-C18:0) + H2O => Phosphate + 2 H+ + octadecanoate (n-C18:0)  (cytosol)
   Genes: E2348C_0954

120. 2-acyl-glycerophospho-ethanolamine acyltransferase (n-C18:0), EC 2.3.1.40
   2-Acyl-sn-glycero-3-phosphoethanolamine (n-C18:0) + octadecanoate (n-C18:0) + ATP => AMP + phosphatidylethanolamine (dioctadecanoyl, n-C18:0) + Diphosphate  (cytosol)
   Genes: E2348C_3106

121. 2-acyl-glycerophospho-glycerol acyltransferase (n-C18:0)
   2-Acyl-sn-glycero-3-phosphoglycerol (n-C18:0) + ATP + octadecanoate (n-C18:0) => AMP + Phosphatidylglycerol (dioctadecanoyl, n-C18:0) + Diphosphate  (cytosol)
   Genes: E2348C_3106

122. Acyl-(acyl carrier protein):phosphate acyltransferase (C18:1)
   H+ + cis-octadec-11-enoyl-[acyl-carrier protein] (n-C18:1) + Phosphate => Octadecanoyl-phosphate (n-C18:1) + acyl carrier protein  (cytosol)
   Genes: E2348C_1186 and E2348C_1182

123. Acylphosphatase (C18:1)
   Octadecanoyl-phosphate (n-C18:1) + H2O => octadecenoate (n-C18:1) + Phosphate + 2 H+  (cytosol)
   Genes: E2348C_0954